Cardiolipin Biosynthesis CL(10:0/10:0/20:1(13Z)/28:0) (SMP0002860, PW003658)

Organism: Saccharomyces cerevisiae
Category: Metabolite Pathway / Metabolic

Description:
The biosynthesis of cardiolipin (CL) begins in the endoplasmic reticulum. Glycerone phosphate interacts with an NADPH resulting in the release of NADP and glycerol 3-phosphate. Glycerol 3-phosphate reacts with glycerol-3-phosphate O-acyltransferase resulting in the release of 1-acyl-sn-glycerol 3-phosphate (lysophosphatidic acid or LysoPA). The resulting compound reacts with an acyl-CoA via lysophosphatidate acyltransferase, resulting in the release of a phosphatidic acid (PA or 1,2-diacyl-sn-glycerol 3-phosphate). Phosphatidic acid is transported to the mitochondrial outer membrane. Once in, it gets transported into the mitochondrial inner membrane. The phosphatidic acid reacts with cytidine triphosphate through a phosphatidate cytidyltransferase resulting in the release of a CDP-diacylglycerol (CDP-DG). The resulting compound reacts with a glycerol 3-phosphate through a CDP-diacylglycerol-glycerol-3-phosphate 3-phosphatidyltransferase resulting in the release of cytidine monophosphate and phosphatidylglycerophosphate (PGP). PGP reacts with phosphatidylglycerophosphatase GEP4 resulting in the release of phosphatidylglycerol (PG). PG reacts with a CDP-DG through a cardiolipin synthase resulting in the release of CL and cytidine monophosphate. Cardiolipin remodelling begins with the removal of an acyl chain to form 1-monolysocardiolipin (1-MLCL) via the lipase Cld1p. This is followed by the enzyme Taz1p transferring an acyl chain from a phospholipid (e.g. phosphatidylcholine) to reform cardiolipin.

Proteins:
Glycerol-3-phosphate O-acyltransferase 2 (GPT2, P36148); Glycerol-3-phosphate O-acyltransferase 1 (SCT1, P32784); acyl-CoA:lyso-phospholipid acyltransferase (ALE1, Q08548); Probable 1-acyl-sn-glycerol-3-phosphate acyltransferase (SLC1, P33333); Lipase 4 (TGL4, P36165); Lysophosphatidic acid:oleoyl-CoA acyltransferase 1 (LOA1, Q06508); Lipase 5 (TGL5, Q12043); CDP-diacylglycerol--glycerol-3-phosphate 3-phosphatidyltransferase (PGS1, P25578); Phosphatidate cytidylyltransferase, mitochondrial (TAM41, P53230); Phosphatidylglycerophosphatase GEP4, mitochondrial (GEP4, P38812); Protein UPS1, mitochondrial (UPS1, Q05776); Mitochondrial distribution and morphology protein 34 (MDM34, P53083); Phosphatidate cytidylyltransferase (CDS1, P38221); Mitochondrial distribution and morphology protein 35 (MDM35, O60200); Maintenance of mitochondrial morphology protein 1 (MMM1, P41800); Mitochondrial distribution and morphology protein 10 (MDM10, P18409); Mitochondrial distribution and morphology protein 12 (MDM12, Q92328); Cardiolipin synthase (CMP-forming) (CRD1, Q07560); lipase Cldp1 (CENPK1137D_3078, N1P9W4); transacylase Taz1p (CENPK1137D_1833, N1NWI7)

Metabolites:
(2E)-Hexadecenoyl-CoA; 1-MLCL(0:0/10:0/10:0/20:1(13Z)); 1-palmitoylglycerol 3-phosphate; 2-MLCL(16:0/16:0/16:0/0:0); CDP-DG(10:0/10:0); CDP-DG(20:1(13Z)/28:0); CL(10:0/10:0/20:1(13Z)/28:0); Coenzyme A; Cytidine monophosphate; Cytidine triphosphate; Glycerol 3-phosphate; Glycerone phosphate; Hydrogen Ion; NADP; NADPH; PA(10:0/10:0); PG(10:0/10:0); PGP(10:0/10:0); Palmityl-CoA; Phosphate; Pyrophosphate; Water

Reactions:
1. Hydrogen Ion + Glycerone phosphate + NADPH => NADP + Glycerol 3-phosphate
2. (2E)-Hexadecenoyl-CoA + Glycerol 3-phosphate => Coenzyme A + 1-palmitoylglycerol 3-phosphate; catalysed by Glycerol-3-phosphate O-acyltransferase (GPT2, SCT1)
3. Palmityl-CoA + 1-palmitoylglycerol 3-phosphate => Coenzyme A + PA(10:0/10:0); catalysed by oleoyl-CoA: lysophosphatidate acyltransferase (LOA1, ALE1, TGL4, SLC1, TGL5)
4. Transport: PA(10:0/10:0) [Mitochondrial Outer Membrane] => PA(10:0/10:0) [Inner Membrane]; transporter: Ups1/Mdm35p heterodimer (UPS1, MDM35)
5. Transport: PA(10:0/10:0) [Endoplasmic Reticulum] => PA(10:0/10:0) [Mitochondrial Outer Membrane]; transporter: ERMES COMPLEX (MMM1, MDM12, MDM10, MDM34)
6. Cytidine triphosphate + Hydrogen Ion + PA(10:0/10:0) => CDP-DG(10:0/10:0) + Pyrophosphate; catalysed by Phosphatidate cytidylyltransferase (CDS1, TAM41); EC 2.7.7.41
7. CDP-DG(10:0/10:0) + Glycerol 3-phosphate => Cytidine monophosphate + PGP(10:0/10:0) + Hydrogen Ion; catalysed by CDP-diacylglycerol--glycerol-3-phosphate 3-phosphatidyltransferase (PGS1); EC 2.7.8.5
8. PGP(10:0/10:0) + Water => PG(10:0/10:0) + Phosphate; catalysed by Phosphatidylglycerophosphatase GEP4, mitochondrial (GEP4); EC 3.1.3.27
9. PG(10:0/10:0) + CDP-DG(20:1(13Z)/28:0) => Cytidine monophosphate + Hydrogen Ion + CL(10:0/10:0/20:1(13Z)/28:0); catalysed by Cardiolipin synthase (CMP-forming) (CRD1); EC 2.7.8.41
10. CL(10:0/10:0/20:1(13Z)/28:0) => CL(10:0/10:0/20:1(13Z)/28:0) (the change is not specified)
11. CL(10:0/10:0/20:1(13Z)/28:0) => 1-MLCL(0:0/10:0/10:0/20:1(13Z)); catalysed by lipase Cldp1 (CENPK1137D_3078)
12. 1-MLCL(0:0/10:0/10:0/20:1(13Z)) => 2-MLCL(16:0/16:0/16:0/0:0)
13. 2-MLCL(16:0/16:0/16:0/0:0) => 2-MLCL(16:0/16:0/16:0/0:0) (the change is not specified)
14. 2-MLCL(16:0/16:0/16:0/0:0) => CL(10:0/10:0/20:1(13Z)/28:0); catalysed by transacylase Taz1p (CENPK1137D_1833)

References:
PMID 8196651, PMID 7961476, PMID 15210723, PMID 7476212, PMID 8789261, PMID 9169874, PMID 11544256, PMID 8196765, PMID 24374639, PMID 7608137, PMID 1332308, PMID 8972579, PMID 8203164